Arginine biosynthesis - Stenotrophomonas sp. P2112
KEGG pathway stez00220
Organism: Stenotrophomonas sp. P2112 (Prokaryotes > Bacteria > other Gammaproteobacteria > Stenotrophomonas)
Genes are placed on KEGG's reference pathway by orthology. The organism may not use every step.
Only part of this genome's gene assignments is listed here.
Class: Metabolism > Amino acid metabolism

[Reactions]
  N-Acetyl-L-glutamate 5-phosphate => N-Acetyl-L-glutamate 5-semialdehyde. N-Acetyl-L-glutamate 5-semialdehyde + Orthophosphate + NADP+ <=> N-Acetyl-L-glutamate 5-phosphate + NADPH + H+ (R03443, EC 1.2.1.38). Catalysed by N-acetyl-gamma-glutamyl-phosphate reductase: argC (ACEPA4_13470).
  N-(L-Arginino)succinate => L-Arginine + Fumarate. N-(L-Arginino)succinate <=> Fumarate + L-Arginine (R01086, EC 4.3.2.1). Catalysed by argininosuccinate lyase: argH (ACEPA4_13465).
  L-Glutamine => Carbamoyl phosphate. 2 ATP + L-Glutamine + HCO3- + H2O <=> 2 ADP + Orthophosphate + L-Glutamate + Carbamoyl phosphate (R00575, EC 6.3.5.5). Catalysed by carbamoyl-phosphate synthase large subunit: carB (ACEPA4_09265); carbamoyl-phosphate synthase small subunit: carA (ACEPA4_09260).
  L-Arginine => L-Ornithine + Urea. L-Arginine + H2O <=> L-Ornithine + Urea (R00551, EC 3.5.3.1). Catalysed by arginase: rocF (ACEPA4_01365).
  L-Glutamine => Ammonia. L-Glutamine + H2O <=> L-Glutamate + Ammonia (R00256, EC 6.3.5.5). Catalysed by carbamoyl-phosphate synthase large subunit: carB; carbamoyl-phosphate synthase small subunit: carA.
  2-Oxoglutarate => L-Glutamate. L-Alanine + 2-Oxoglutarate <=> Pyruvate + L-Glutamate (R00258, EC 2.6.1.2). Catalysed by alanine-synthesizing transaminase: ACEPA4_16750.

[Modules complete in this genome]
  Ornithine biosynthesis, glutamate => ornithine (M00028)
  Arginine biosynthesis, glutamate => acetylcitrulline => arginine (M00845)
